vanAB_iNovo (GLBRC/iNovo): Thiamine metabolism
Organism: an organism or community that the file does not name
8 reactions and 6 genes.
The model file names no subsystems; reactions are grouped by the subsystem or pathway that their identifiers have in BiGG, VMH, KEGG or MetaCyc, so a group may be only a fragment of its pathway.

- Aminoimidazole ribotide + S-Adenosyl-L-methionine -> 4-Amino-2-methyl-5-(phosphooxymethyl)pyrimidine + 5'-Deoxyadenosine + L-Methionine + Formate + Carbon monoxide in the cytosol. 5-amino-1-(5-phospho-D-ribosyl)imidazole formate-lyase (decarboxylating, 4-amino-2-methyl-5-phosphomethylpyrimidine-forming), encoded by Saro_1824.
- ATP + 4-Amino-2-methyl-5-(phosphooxymethyl)pyrimidine -> ADP + 4-Amino-5-hydroxymethyl-2-methylpyrimidine diphosphate in the cytosol. ATP:4-amino-2-methyl-5-phosphomethylpyrimidine phosphotransferase, encoded by Saro_0479.
- 4-Amino-5-hydroxymethyl-2-methylpyrimidine diphosphate + 2-(2-Carboxy-4-methylthiazol-5-yl)ethyl phosphate + H+ -> Thiamine monophosphate + Diphosphate + Carbon dioxide in the cytosol. 2-methyl-4-amino-5-hydroxymethylpyrimidine-diphosphate:2-(2-carboxy-4-methylthiazol-5-yl)ethyl phosphate 2-methyl-4-aminopyrimidine-5-methenyltransferase, encoded by Saro_0434 or Saro_1962.
- ATP + Thiamine monophosphate -> ADP + Thiamin diphosphate in the cytosol. ATP:thiamin-phosphate phosphotransferase, encoded by Saro_1068.
- ATP + Thiamin diphosphate -> ADP + Thiamin triphosphate in the cytosol. ATP:thiamine-diphosphate phosphotransferase, encoded by unknown gene.
- Pyruvate + D-Glyceraldehyde 3-phosphate -> 1-Deoxy-D-xylulose 5-phosphate + Carbon dioxide in the cytosol. 1-Deoxy-D-xylulose-5-phosphate pyruvate-lyase, encoded by Saro_0161.
- NAD+ + Glycine + L-Cysteine + H+ -> ADP-5-ethyl-4-methylthiazole-2-carboxylate + Nicotinamide + Alanine + 3 water in the cytosol. NAD+:glycine ADP-D-ribosyltransferase (dehydroalanine-producing), encoded by unknown gene.
- ADP-5-ethyl-4-methylthiazole-2-carboxylate + water -> 2-(2-Carboxy-4-methylthiazol-5-yl)ethyl phosphate + Adenosine 5'-monophosphate in the cytosol. unnamed16, spontaneous (no gene).

Genes: Saro_1068, Saro_1824, Saro_0479, Saro_0161, Saro_0434, Saro_1962